One subsystem of KBase model GCF_000021545.1, a genome-scale metabolic model of Sulfurihydrogenibium azorense Az-Fu1: 7 reactions and 4 genes.
The model file names no subsystems; reactions are grouped by the subsystem or pathway that their identifiers have in BiGG, VMH, KEGG or MetaCyc, so a group may be only a fragment of its pathway.

- H2O + Bactoprenyl diphosphate -> Phosphate + 2 H+ + Undecaprenylphosphate in the cytosol. Undecaprenyl-diphosphate phosphohydrolase (EC 3.6.1.27), encoded by SULAZ_RS04630.
- Undecaprenylphosphate + UDPMurAc(oyl-L-Ala-D-gamma-Glu-L-Lys-D-Ala-D-Ala) <-> UMP + MurAc(oyl-L-Ala-D-gamma-Glu-L-Lys-D-Ala-D-Ala)-diphospho- undecaprenol in the cytosol. UDPMurAc(oyl-L-Ala-D-gamma-Glu-L-Lys-D-Ala-D-Ala):undecaprenyl-phosphate phospho-N-acetylmuramoyl-pentapeptide-transferase (EC 2.7.8.13), encoded by SULAZ_RS07280.
- Undecaprenylphosphate + UDP-N-acetylmuramoyl-L-alanyl-D-glutamyl-6-carboxy-L-lysyl-D-alanyl- D-alanine <-> UMP + Undecaprenyl-diphospho-N-acetylmuramoyl-L-alanyl-D-glutamyl-meso-2-6-diaminopimeloyl-D-alanyl-D-alanine in the cytosol. UDP-N-acetylmuramoyl-L-alanyl-gamma-D-glutamyl-meso-2,6-diaminopimeloyl-D-alanyl-D-alanine:undecaprenyl-phosphate phospho-N-acetylmuramoyl-pentapeptide-transferase (EC 2.7.8.13), encoded by SULAZ_RS07280.
- UDP-N-acetylglucosamine + Undecaprenyl-diphospho-N-acetylmuramoyl-L-alanyl-D-glutamyl-meso-2-6-diaminopimeloyl-D-alanyl-D-alanine <-> UDP + Undecaprenyl-diphospho-N-acetylmuramoyl--N-acetylglucosamine-L-ala-D-glu-meso-2-6-diaminopimeloyl-D-ala-D-ala in the cytosol. UDP-N-acetyl-D-glucosamine:undecaprenyl-diphospho-N-acetylmuramoyl-L-alanyl-gamma-D-glutamyl-meso-2,6-diaminopimeloyl-D-alanyl-D-alanine 4-beta-N-acetylglucosaminlytransferase (EC 2.4.1.227), encoded by SULAZ_RS06805.
- ATP + NH3 + Undecaprenyl-diphospho-N-acetylmuramoyl--N-acetylglucosamine-L-ala-D-glu-meso-2-6-diaminopimeloyl-D-ala-D-ala -> ADP + Phosphate + H+ + Undecaprenyl-diphospho-N-acetylmuramoyl-(N-acetylglucosamine)-L-alanyl-D-glutaminyl-meso-2,6-diaminopimeloyl-D-alanyl-D-alanine in the cytosol. Undecaprenyl-diphospho-N-acetylmuramoyl-(N-acetylglucosamine)- (EC 6.3.1.2), encoded by SULAZ_RS00145.
- UDP-N-acetylglucosamine + MurAc(oyl-L-Ala-D-gamma-Glu-L-Lys-D-Ala-D-Ala)-diphospho- undecaprenol <-> UDP + Undecaprenyl-diphospho-N-acetylmuramoyl-(N-acetylglucosamine)-L-alanyl-gamma-D-glutamyl-L-lysyl-D-alanyl-D-alanine in the cytosol. UDP-N-acetyl-D-glucosamine:N-acetyl-alpha-D-muramyl(oyl-L-Ala-gamma-D-Glu-L-Lys-D-Ala-D-Ala)-diphosphoundecaprenol 4-beta-N-acetylglucosaminlytransferase (EC 2.4.1.227), encoded by SULAZ_RS06805.
- ATP + NH3 + Undecaprenyl-diphospho-N-acetylmuramoyl-(N-acetylglucosamine)-L-alanyl-gamma-D-glutamyl-L-lysyl-D-alanyl-D-alanine -> ADP + Phosphate + H+ + Undecaprenyl-diphospho-N-acetylmuramoyl-(N-acetylglucosamine)-L-alanyl-D-isoglutaminyl-L-lysyl-D-alanyl-D-alanine in the cytosol. Undecaprenyl-diphospho-N-acetylmuramoyl-(N-acetylglucosamine)-L-alanyl-gamma-D-glutamyl-L-lysyl-D-alanyl-D-alanine:ammonia ligase (ADP-forming) (EC 6.3.5.-), encoded by SULAZ_RS00145.

Genes: SULAZ_RS06805, SULAZ_RS07280, SULAZ_RS00145, SULAZ_RS04630

Subsystem: Peptidoglycan biosynthesis